Model Exported from COBRA Toolbox (emilpaulitz/PCM): genome-scale metabolic model of an organism or community that the file does not name
File Are-1.xml in the GitHub repository emilpaulitz/PCM.

The model has 1410 reactions, 966 metabolites and 928 genes. Metabolites by compartment: chloroplast 651, cytosol 105, chloroplastMembrane 101, plastoglobuli 96, outerChloroplastEnvelopeMembrane 12, thylakoidLumen 1.

Subsystems (reactions, genes):
- Reactions with no subsystem: 238, 404
- SLIME pseudo reaction: 210, 0
- lipid remodeling, cold stress: 154, 2
- transport: 113, 9
- export: 80, 0
- fatty acid synthesis: 42, 22
- import: 38, 0
- Carotenoid metabolism: 37, 12
- 2-Oxocarboxylic acid metabolism: 36, 43
- porphyrin and chlorophyll metabolism: 29, 28
- galactolipid synthesis, prokaryotic pathway: 27, 4
- exchange: 26, 0
- Starch and sucrose metabolism: 24, 34
- Cysteine and methionine metabolism: 24, 26
- Glycine, serine and threonine metabolism: 21, 30
- Arginine and proline metabolism: 21, 29
- Aminoacyl-tRNA biosynthesis: 21, 15
- Alanine, aspartate and glutamate metabolism: 20, 38
- Ubiquinone and other terpenoid-quinone biosynthesis: 18, 14
- Phenylalanine, tyrosine and tryptophan biosynthesis: 16, 19
- Thiamine metabolism: 16, 9
- pseudo reaction: 15, 1
- Selenocompound metabolism: 15, 11
- Glycolysis / Gluconeogenesis: 13, 32
- Riboflavin metabolism: 12, 5
- Nicotinate and nicotinamide metabolism: 12, 43
- Phylloquinone biosynthesis: 11, 4
- galactolipid synthesis, eukaryotic pathway: 9, 3
- Vitamin B6 metabolism: 9, 3
- Glyoxylate and dicarboxylate metabolism: 8, 10
- Water-water cycle: 8, 47
- photorespiration: 8, 9
- Lysine biosynthesis: 8, 8
- Pentose phosphate pathway: 8, 6
- Oxidative phosphate pentose cycle: 8, 10
- MetaCyc:vitamin E biosynthesis (tocopherols): 8, 5
- Strigol biosynthesis: 8, 4
- Lightreactions: 7, 60
- Galactose metabolism: 7, 7
- IMP synthesis: 7, 7
- MetaCyc:serotonin and melatonin biosynthesis II: 7, 2
- THF biosynthesis: 6, 6
- cytokinin biosynthesis: 6, 1
- MetaCyc:vitamin E biosynthesis (tocotrienols): 6, 4
- MetaCyc:L-valine biosynthesis: 5, 4
- MetaCyc:urea cycle: 5, 7
- diacylglycerol synthesis, chloroplast: 5, 1
- glycerolipid metabolism: 5, 8
- Plastoquinone biosynthesis: 5, 10
- Porphyrin metabolism: 5, 10
- chlorophyll degradation: 5, 3
- glycerophospholipid metabolism: 4, 5
- MetaCyc:NAD(P)/NADPH interconversion: 4, 9
- phosphatidylglycerol synthesis, chloroplast: 4, 6
- sulfolipid synthesis, prokaryotic pathway: 3, 4
- Redox cofactors: 3, 2
- MetaCyc:phytyl diphosphate biosynthesis: 3, 10
- 5'-Deoxyadenosine salvage: 3, 1
- pyruvate decarboxylation: 2, 5
- lysophosphatidic acid synthesis, chloroplast: 2, 1
- phosphatidic acid synthesis, chloroplast: 2, 0
- sulfolipid synthesis, eukaryotic pathway: 2, 3
- Salicylic acid biosynthesis: 2, 2
- MetaCyc:trehalose biosynthesis I: 2, 14
- Ascorbate and aldarate metabolism: 2, 1
- THF recycling: 1, 0
- PRPP synthesis: 1, 4
- CDP-diacylglycerol synthesis, chloroplast: 1, 2
- phosphatidylglycerophosphate synthesis, chloroplast: 1, 1
- lipid remodeling, heat shock stress: 1, 0
- MetaCyc:acetyl-CoA biosynthesis from citrate: 1, 0
- MetaCyc:NADH repair (eukaryotes): 1, 1
- MetaCyc:NADPH repair (eukaryotes): 1, 1
- MetaCyc:urea degradation II: 1, 1

Biomass reaction BiomassRxn (biomass): 5 H2O, water + 10 Adenosine 5-triphosphate + Nicotinamide adenine dinucleotide + 6 Nicotinamide adenine dinucleotide phosphate - reduced + 2.5 O2, oxygen + Glucose + 5 H+, proton + Pigments + Proteins + Lipid + Starch, X+5 glucose units + Secondary metabolites and precursors prod. in chloroplast + Nucleotides lump metabolite => 5 Nicotinamide adenine dinucleotide phosphate + 10 Adenosine 5-diphosphate + 10 Orthophosphate

Biomass reaction PigmentPool (biomass): 0.1305 beta-Carotene + [PR010401] Chlorophyll_a + 0.3212 [PR010401] Chlorophyll_b + 0.0112 Zeaxanthin + 0.0112 Antheraxanthin + 0.1497 Lutein + 0.0596 neoxanthin + 0.0112 Violaxanthin + 0.1 epsilon-Carotene + 0.1 7,8-Dihydro-beta-carotene + 0.1 (3Z)-Phytochromobilin => Pigments